reference_database_700 (csiro/PLUM): Inositol phosphate metabolism
Organism: Pseudomonas aeruginosa PAO1
3 reactions.
The model file names no subsystems; reactions are grouped by the subsystem or pathway that their identifiers have in BiGG, VMH, KEGG or MetaCyc, so a group may be only a fragment of its pathway.

- 1-Phosphatidyl-1D-myo-inositol 4,5-bisphosphate(18:2(9Z,12Z)/20:5(5Z,8Z,11Z,14Z,17Z)) + H2O => 1-Phosphatidyl-1D-myo-inositol 4-phosphate(18:2(9Z,12Z)/20:5(5Z,8Z,11Z,14Z,17Z)) + Phosphate in the cytosol. Phosphatidylinositol-4-phosphate 5-phosphatase (18:2(9Z,12Z)/20:5(5Z,8Z,11Z,14Z,17Z)), no gene assigned.
- 1-phosphatidyl-1D-myo-inositol(1-) + ATP => 1-phosphatidyl-1D-myo-inositol 3-phosphate(3-) + ADP + H+ in the cytosol. Phosphatidylinositol 3-kinase (EC 2.7.1.137, 2.7.1.154), no gene assigned. Rhea http://identifiers.org/rhea/12709, http://identifiers.org/rhea/12710.
- H2O + 1-phosphatidyl-1D-myo-inositol 4-phosphate(3-) => Diglyceride + 1D-myo-Inositol 1,4-bisphosphate + H+ in the nucleus. Phosphatidylinositol 4-phosphate phospholipase C, nucleus, no gene assigned.